Organism: Homo sapiens
Category: Metabolite Pathway / Metabolic

Summary:
A triglyceride (TG, triacylglycerol, TAG, or triacylglyceride) is an ester derived from glycerol and three fatty acids. Triglycerides are the main constituents of body fat in humans and other animals, as well as vegetable fat. They are also present in the blood to enable the bidirectional transference of adipose fat and blood glucose from the liver, and are a major component of human skin oils. (Wikipedia) De novo biosynthesis of triglycerides is also known as the phosphatidic acid pathway, and it is mainly associated with the liver and adipose tissue. All membrane-localized enzymes are coloured dark green in the image. First, dihydroxyacetone phosphate (or glycerone phosphate) from glycolysis is used by the cytosolic enzyme glycerol-3-phosphate dehydrogenase [NAD(+)] to synthesize sn-glycerol 3-phosphate. Second, the mitochondrial outer membrane enzyme glycerol-3-phosphate acyltransferase esterifies an acyl-group to the sn-1 position of sn-glycerol 3-phosphate to form 1-acyl-sn-glycerol 3-phosphate (lysophosphatidic acid or LPA). The next three steps are localized to the endoplasmic reticulum membrane. The enzyme 1-acyl-sn-glycerol-3-phosphate acyltransferase converts LPA into phosphatidic acid (1,2-diacyl-sn-glycerol 3-phosphate) by esterifying an acyl-group to the sn-2 position of the glycerol backbone. Next, magnesium-dependent phosphatidate phosphatase catalyzes the conversion of phosphatidic acid into diacylglycerol. Last, the enzyme diacylglycerol O-acyltransferase synthesizes triacylglycerol from diacylglycerol and a fatty acyl-CoA.

Steps:
1. NADH + Dihydroxyacetone phosphate + Hydrogen Ion => NAD + Glycerol 3-phosphate; catalysed by Glycerol-3-phosphate dehydrogenase [NAD(+)], cytoplasmic (GPD1)
2. Eicosanoyl-CoA + Glycerol 3-phosphate => Coenzyme A + LPA(20:0/0:0); catalysed by Glycerol-3-phosphate acyltransferase 1, mitochondrial (GPAM)
3. LPA(20:0/0:0) + Isoeicosanoyl-CoA => Coenzyme A + PA(20:0/i-20:0); catalysed by 1-acyl-sn-glycerol-3-phosphate acyltransferase alpha (AGPAT1)
4. Water + PA(20:0/i-20:0) => DG(20:0/i-20:0/0:0) + Phosphate; catalysed by Phosphatidate phosphatase LPIN1 (LPIN1)
5. Isononadecanoyl-CoA + DG(20:0/i-20:0/0:0) => Coenzyme A + TG(20:0/i-20:0/i-19:0); catalysed by Diacylglycerol O-acyltransferase 1 (DGAT1)

Linked pathways:
Glycolysis via Dihydroxyacetone phosphate

Proteins:
Glycerol-3-phosphate acyltransferase 1, mitochondrial (GPAM, Q9HCL2); Glycerol-3-phosphate dehydrogenase [NAD(+)], cytoplasmic (GPD1, P21695); 1-acyl-sn-glycerol-3-phosphate acyltransferase alpha (AGPAT1, Q99943); Diacylglycerol O-acyltransferase 1 (DGAT1, O75907); Phosphatidate phosphatase LPIN1 (LPIN1, Q14693)

Metabolites:
Coenzyme A; DG(20:0/i-20:0/0:0); Dihydroxyacetone phosphate; Eicosanoyl-CoA; Glycerol 3-phosphate; Hydrogen Ion; Isoeicosanoyl-CoA; Isononadecanoyl-CoA; LPA(20:0/0:0); NAD; NADH; PA(20:0/i-20:0); Phosphate; TG(20:0/i-20:0/i-19:0); Water

References:
PMID 18238778, PMID 21873652, PMID 16214399, PMID 8944226, PMID 24549054, PMID 7772607, PMID 14702039, PMID 17974005

Pathway: De Novo Triacylglycerol Biosynthesis TG(20:0/i-20:0/i-19:0) (SMP0034326, PW035228)